32021.6 (emmamglass/Bacterial_Pathogens_GENRE_Database): Sulfur metabolism
Organism: Campylobacter jejuni subsp. doylei
6 reactions and 9 genes.
The model file names no subsystems; reactions are grouped by the subsystem or pathway that their identifiers have in BiGG, VMH, KEGG or MetaCyc, so a group may be only a fragment of its pathway.
Identifiers like arh:AHiyo8_35660 are KEGG genes, often of other species, which seem to stand in for this genome's matching genes.

1. alkanesulfonate, reduced-FMN:oxygen oxidoreductase (rxn07204_c), EC 1.14.14.5
   Alkanesulfonate + O2 + FMNH2 ⇌ H2O + FMN + Sulfite + RCHO  (cytosol)
   Genes: arh:AHiyo8_35660

2. Sulfite oxidase (rxn32966_c), EC 1.8.3.1
   H2O + O2 + Sulfite → H2O2 + Sulfate + H+  (cytosol)
   Genes: pter:C2L65_44215

3. Sulfite Reductase (Ferredoxin) (rxn32796_c), EC 1.8.7.1
   6 H+ + Sulfite + 6 Reducedferredoxin ⇌ 3 H2O + H2S + 6 Oxidizedferredoxin  (cytosol)
   Genes: stq:Spith_1681 or wsu:WS1004

4. dimethyl sulfide:menaquinone oxidoreductase (rxn16343_c), EC 1.8.5.3
   Methyl sulfide + H2O + mql7 ⇌ DMSO + Menaquinol  (cytosol)
   Genes: laz:A8A57_07625 or baci:B1NLA3E_21550 or fbl:Fbal_2476

5. 3'-Phospho-5'-Adenylyl Sulfate 3'-Phosphohydrolase (rxn33222_c), EC 3.1.3.7
   H2O + 3-phosphoadenylylsulfate → Phosphate + APS  (cytosol)
   Genes: cjd:JJD26997_2054

6. Amp,Sulfite:Acceptor Oxidoreductase (Adenosine-5'-Phosphosulfate-Forming) (rxn11934_c), EC 1.8.99.2
   APS + FADH2 → FAD + AMP + H+ + Sulfite  (cytosol)
   Genes: amt:Amet_3494

Genes: pter:C2L65_44215, arh:AHiyo8_35660, laz:A8A57_07625, baci:B1NLA3E_21550, fbl:Fbal_2476, amt:Amet_3494, stq:Spith_1681, wsu:WS1004, cjd:JJD26997_2054